AGORA2 Staphylococcus aureus subsp aureus A017934 97: Squalene and cholesterol synthesis
Organism: Staphylococcus aureus subsp aureus A017934 97
5 reactions and 6 genes.

reaction | equation | compartment | EC | gene rule | PMID
Hydroxymethylglutaryl CoA synthase | Coenzyme A + proton + Hydroxymethylglutaryl-CoA <=> Acetoacetyl-CoA + Acetyl-CoA + Water | cytosol | 2.3.3.10 | SHAG_RS15790 or SHAG_RS16780 | -
Mevalonate Kinase (ATP) Cytosol | ATP + (R)-mevalonate => (R)-5-phosphonatomevalonate(3-) + ADP + proton | cytosol | - | SHAG_RS06185 | -
Phosphomevalonate Kinase, Cytosol | (R)-5-phosphonatomevalonate(3-) + ATP => (R)-5-Diphosphomevalonate + ADP | cytosol | - | SHAG_RS06195 | -
Diphosphomevalonate Decarboxylase, Cytosol | (R)-5-Diphosphomevalonate + ATP => ADP + Carbon dioxide + Isopentenyl diphosphate + hydrogenphosphate | cytosol | - | SHAG_RS06190 | -
Isopentenyl-Diphosphate D-Isomerase | Isopentenyl diphosphate <=> Dimethylallyl diphosphate | cytosol | 5.3.3.2 | SHAG_RS14850 | -

Genes: SHAG_RS06190, SHAG_RS15790, SHAG_RS16780, SHAG_RS14850, SHAG_RS06185, SHAG_RS06195